# Biotin metabolism - Bdellovibrio bacteriovorus HD100
KEGG pathway bba00780
Organism: Bdellovibrio bacteriovorus HD100 (Prokaryotes > Bacteria > Bdellovibrionota > Bdellovibrio)
Derived from the reference map by orthology, which does not show that the pathway is active here.
Class: Metabolism > Metabolism of cofactors and vitamins

Reactions:
- Malonyl-[acp] methyl ester => 3-Ketoglutaryl-[acp] methyl ester. Malonyl-[acp] methyl ester + Malonyl-[acyl-carrier protein] <=> 3-Ketoglutaryl-[acp] methyl ester + CO2 + Acyl-carrier protein (R10115, EC 2.3.1.179). Catalysed by 3-oxoacyl-[acyl-carrier-protein] synthase II: fabF (Bd2010).
- 3-Ketoglutaryl-[acp] methyl ester => 3-Hydroxyglutaryl-[acp] methyl ester. 3-Ketoglutaryl-[acp] methyl ester + NADPH + H+ <=> 3-Hydroxyglutaryl-[acp] methyl ester + NADP+ (R10116, EC 1.1.1.100). Catalysed by 3-oxoacyl-[acyl-carrier protein] reductase: fabG (Bd0281), Bd0506, fabG (Bd2012).
- Glutaryl-[acp] methyl ester => 3-Ketopimeloyl-[acp] methyl ester. Glutaryl-[acp] methyl ester + Malonyl-[acyl-carrier protein] <=> 3-Ketopimeloyl-[acp] methyl ester + CO2 + Acyl-carrier protein (R10119, EC 2.3.1.179). Catalysed by 3-oxoacyl-[acyl-carrier-protein] synthase II: fabF.
- 3-Ketopimeloyl-[acp] methyl ester => 3-Hydroxypimeloyl-[acp] methyl ester. 3-Ketopimeloyl-[acp] methyl ester + NADPH + H+ <=> 3-Hydroxypimeloyl-[acp] methyl ester + NADP+ (R10120, EC 1.1.1.100). Catalysed by 3-oxoacyl-[acyl-carrier protein] reductase: fabG, Bd0506.
- Biotin => Biotinyl-5'-AMP. ATP + Biotin <=> Diphosphate + Biotinyl-5'-AMP (R01074, EC 6.3.4.15). Catalysed by BirA family transcriptional regulator, biotin operon repressor / biotin---[acetyl-CoA-carboxylase] ligase: birA (Bd2763).
- Biotinyl-5'-AMP => Holo-[carboxylase]. Biotinyl-5'-AMP + Apo-[carboxylase] <=> AMP + Holo-[carboxylase] (R05145, EC 6.3.4.15). Catalysed by BirA family transcriptional regulator, biotin operon repressor / biotin---[acetyl-CoA-carboxylase] ligase: birA.
